One subsystem of Model Exported from COBRA Toolbox (hongzhonglu/yeast_GEM_multi_omics_analysis), a genome-scale metabolic model of Saccharomyces cerevisiae S288C: 33 reactions and 13 genes.

- acetyl-CoA + ATP + bicarbonate -> ADP + H+ + malonyl-CoA + phosphate in the cytoplasm. acetyl-Coa carboxylase, encoded by HFA1 [YMR207C].
- acetyl-CoA + ATP + bicarbonate -> ADP + H+ + malonyl-CoA + phosphate in the cytoplasm. acetyl-CoA carboxylase, reaction, encoded by BPL1 [YDL141W] and ACC1 [YNR016C].
- acetyl-CoA + 21 H+ + 7 malonyl-CoA + 14 NADPH -> 7 CO2 + 7 CoA + 7 H2O + 14 NADP(+) + palmitoyl-CoA in the cytoplasm. fatty-acyl-CoA synthase (n-C16:0CoA), encoded by FAS1 [YKL182W] and FAS2 [YPL231W].
- acetyl-CoA + 24 H+ + 8 malonyl-CoA + 16 NADPH -> 8 CO2 + 8 CoA + 8 H2O + 16 NADP(+) + stearoyl-CoA in the cytoplasm. fatty-acyl-CoA synthase (n-C18:0CoA), encoded by FAS1 [YKL182W] and FAS2 [YPL231W].
- ATP + CoA + palmitate <-> AMP + diphosphate + palmitoyl-CoA in the cytoplasm. fatty-acid--CoA ligase (hexadecanoate), encoded by FAA2 [YER015W].
- carboxyacetyl-ACP + H+ + butanoyl-ACP -> CO2 + ACP1 + 3-oxo-hexanoyl-ACP in the cytoplasm. B-ketoacyl-ACP synthase (3-oxo-hexanoyl-ACP), encoded by CEM1 [YER061C] and ACP1 [YKL192C].
- acetyl-CoA + ACP1 <-> acetyl-ACP + CoA in the cytoplasm. acetyl-CoA ACP transacylase, encoded by ACP1 [YKL192C].
- acetyl-ACP + carboxyacetyl-ACP + H+ -> CO2 + ACP1 + acetoacetyl-ACP in the cytoplasm. B-ketoacyl-ACP synthase (acetoacetyl-ACP), encoded by CEM1 [YER061C] and ACP1 [YKL192C].
- carboxyacetyl-ACP + H+ + hexanoyl-ACP -> CO2 + ACP1 + 3-oxo-octanoyl-ACP in the cytoplasm. B-ketoacyl-ACP synthase (3-oxo-octanoyl-ACP), encoded by CEM1 [YER061C] and ACP1 [YKL192C].
- 3-hydroxybutanoyl-ACP <-> H2O + trans-but-2-enoyl-ACP in the cytoplasm. 3-hydroxyacyl-thioester dehydratase (trans-but-2-enoyl-ACP), encoded by HTD2 [YHR067W].
- 3-hydroxyhexanoyl-ACP <-> H2O + trans-hex-2-enoyl-ACP in the cytoplasm. 3-hydroxyacyl-thioester dehydratase (trans-hex-2-enoyl-ACP), encoded by HTD2 [YHR067W].
- 3-hydroxyoctanoyl-ACP <-> H2O + trans-oct-2-enoyl-ACP in the cytoplasm. 3-hydroxyacyl-thioester dehydratase (trans-oct-2-enoyl-ACP), encoded by HTD2 [YHR067W]. MetaNetX ID curated (PR #220)
- CoA + ATP + myristate <-> myristoyl-CoA + AMP + diphosphate in the cytoplasm. fatty-acid--CoA ligase (tetradecanoate), ER membrane, encoded by FAA4 [YMR246W] or FAA1 [YOR317W].
- CoA + ATP + palmitate <-> palmitoyl-CoA + AMP + diphosphate in the cytoplasm. fatty-acid--CoA ligase (hexadecanoate), ER membrane, encoded by FAA4 [YMR246W] or FAA1 [YOR317W].
- CoA + ATP + palmitoleate <-> palmitoleoyl-CoA(4-) + AMP + diphosphate in the cytoplasm. fatty-acid--CoA ligase (hexadecenoate), ER membrane, encoded by FAA4 [YMR246W] or FAA1 [YOR317W].
- CoA + ATP + stearate <-> stearoyl-CoA + AMP + diphosphate in the cytoplasm. fatty-acid--CoA ligase (octadecanoate), ER membrane, encoded by FAA4 [YMR246W] or FAA1 [YOR317W].
- CoA + ATP + oleate <-> oleoyl-CoA + AMP + diphosphate in the cytoplasm. fatty-acid--CoA ligase (octadecenoate), ER membrane, encoded by FAA4 [YMR246W] or FAA1 [YOR317W].
- CoA + ATP + myristate <-> diphosphate + AMP + myristoyl-CoA in the cytoplasm. fatty-acid--CoA ligase (tetradecanoate), lipid particle, encoded by FAA4 [YMR246W] or FAA1 [YOR317W].
- CoA + ATP + palmitate <-> diphosphate + AMP + palmitoyl-CoA in the cytoplasm. fatty-acid--CoA ligase (hexadecanoate), lipid particle, encoded by FAA4 [YMR246W] or FAA1 [YOR317W].
- CoA + ATP + palmitoleate <-> diphosphate + AMP + palmitoleoyl-CoA(4-) in the cytoplasm. fatty-acid--CoA ligase (hexadecenoate), lipid particle, encoded by FAA4 [YMR246W] or FAA1 [YOR317W].
- CoA + ATP + stearate <-> diphosphate + AMP + stearoyl-CoA in the cytoplasm. fatty-acid--CoA ligase (octadecanoate), lipid particle, encoded by FAA4 [YMR246W] or FAA1 [YOR317W].
- CoA + ATP + oleate <-> diphosphate + AMP + oleoyl-CoA in the cytoplasm. fatty-acid--CoA ligase (octadecenoate), lipid particle, encoded by FAA4 [YMR246W] or FAA1 [YOR317W].
- ATP + CoA + arachidate <-> AMP + diphosphate + icosanoyl-CoA in the cytoplasm. fatty-acid--CoA ligase (arachidate), cell envelope, encoded by FAA3 [YIL009W].
- ATP + CoA + behenate <-> AMP + diphosphate + docosanoyl-CoA in the cytoplasm. fatty-acid--CoA ligase (behenate), cell envelope, encoded by FAA3 [YIL009W].
- ATP + CoA + lignoceric acid <-> AMP + diphosphate + tetracosanoyl-CoA in the cytoplasm. fatty-acid--CoA ligase (lignoceric acid), cell envelope, encoded by FAA3 [YIL009W].
- ATP + CoA + cerotic acid <-> AMP + diphosphate + hexacosanoyl-CoA in the cytoplasm. fatty-acid--CoA ligase (cerotic acid), cell envelope, encoded by FAA3 [YIL009W].
- CoA + ATP + behenate <-> docosanoyl-CoA + AMP + diphosphate in the cytoplasm. fatty-acid--CoA ligase (behenate), ER membrane, encoded by FAT1 [YBR041W].
- CoA + ATP + lignoceric acid <-> tetracosanoyl-CoA + AMP + diphosphate in the cytoplasm. fatty-acid--CoA ligase (lignoceric acid), ER membrane, encoded by FAT1 [YBR041W].
- CoA + ATP + cerotic acid <-> hexacosanoyl-CoA + AMP + diphosphate in the cytoplasm. fatty-acid--CoA ligase (cerotic acid), ER membrane, encoded by FAT1 [YBR041W].
- CoA + ATP + behenate <-> diphosphate + AMP + docosanoyl-CoA in the cytoplasm. fatty-acid--CoA ligase (behenate), lipid particle, encoded by FAT1 [YBR041W].
- CoA + ATP + lignoceric acid <-> diphosphate + AMP + tetracosanoyl-CoA in the cytoplasm. fatty-acid--CoA ligase (lignoceric acid), lipid particle, encoded by FAT1 [YBR041W].
- CoA + ATP + cerotic acid <-> diphosphate + AMP + hexacosanoyl-CoA in the cytoplasm. fatty-acid--CoA ligase (cerotic acid), lipid particle, encoded by FAT1 [YBR041W].
- ATP + CoA + (9Z,12Z)-octadecadienoate -> AMP + diphosphate + trans-2,cis-9-octadecadienoyl-CoA in the cytoplasm. long-chain-fatty-acid---CoA ligase, encoded by FAA1 [YOR317W] or FAA2 [YER015W] or FAA4 [YMR246W] or FAA3 [YIL009W]. metabolites observed in metabolomics data (PR #156)

Subsystem: Fatty acid biosynthesis